Methionine Metabolism in Bacillus subtilis subsp. subtilis str. 168
Subsystem of ah1.chip5.200301_constrained (YahyaFarooqi/AntiGEM), a genome-scale metabolic model of Bacillus subtilis subsp. subtilis str. 168. It holds 7 reactions and 6 genes.
The model file names no subsystems; reactions are grouped by the subsystem or pathway that their identifiers have in BiGG, VMH, KEGG or MetaCyc, so a group may be only a fragment of its pathway.

1. Cytosine 5 methyltransferase (CYTOM), EC 2.1.1.37
   5-Methylcytosine + S-Adenosyl-L-homocysteine + H+ → S-Adenosyl-L-methionine + Cytosine  (cytosol)
   Genes: mtbP

2. Homoserine O-succinyltransferase (HSST), EC 2.3.1.46
   L-Homoserine + Succinyl-CoA → CoA + O-Succinyl-L-homoserine  (cytosol)
   Genes: metAA

3. O succinylhomoserine lyase  H2S (SHSL2), EC 2.5.1.48, 2.5.1.-
   Hydrogen sulfide + O-Succinyl-L-homoserine → L-Homocysteine + Succinate  (cytosol)
   Genes: metI

4. Cystathionine beta synthase (CYSTS), EC 4.2.1.22
   L-Homocysteine + L-Serine → L-Cystathionine + H2O  (cytosol)
   Genes: mccA

5. Cystathionine g lyase (CYSTGL), EC 4.4.1.1
   L-Cystathionine + H2O → 2-Oxobutanoate + L-Cysteine + Ammonium  (cytosol)
   Genes: mccB

6. Methionine synthase (METS), EC 2.1.1.13
   5-Methyltetrahydrofolate + L-Homocysteine → H+ + L-Methionine + 5,6,7,8-Tetrahydrofolate  (cytosol)
   Genes: metE

7. O succinylhomoserine lyase  elimination   reversible (SHSL4r), EC 4.2.99.9, 2.5.1.48
   H2O + O-Succinyl-L-homoserine → 2-Oxobutanoate + H+ + Ammonium + Succinate  (cytosol)
   Genes: metI